1196166.3 (emmamglass/PATHGENN): Steroid hormone biosynthesis
Organism: Listeria monocytogenes serotype 1/2a str. 10-0813
3 reactions and 2 genes.
The model file names no subsystems; reactions are grouped by the subsystem or pathway that their identifiers have in BiGG, VMH, KEGG or MetaCyc, so a group may be only a fragment of its pathway.
The model names genes by KEGG entries, such as vir:X953_15095. These are probably homologs, not this organism's own genes.

1. Estrone 3-sulfate sulfohydrolase (rxn02798_c), EC 3.1.6.1, 3.1.6.2
   Estrone 3-sulfate + H2O → Estrone + Sulfate + H+  (cytosol)
   Genes: vir:X953_15095

2. 5alpha-pregnane-3,20-dione:NADP+ 5-oxidoreductase (rxn01583_c), EC 1.3.1.22, 1.3.1.30
   5alpha-Pregnane-3,20-dione + NADP ⇌ Progesterone + NADPH + H+  (cytosol)
   Genes: lla:L176238

3. 5alpha-Dihydrodeoxycorticosterone:NADP+ 5-oxidoreductase (rxn14322_c), EC 1.3.1.30
   DOC + NADPH + H+ ⇌ Allopregnane-21-ol-3,20-dione + NADP  (cytosol)
   Genes: lla:L176238

Genes: vir:X953_15095, lla:L176238